Shewanella frigidimarina NCIMB 400 SEED model (ModelSEED/ProjectNotebooks): Riboflavin, FMN and FAD metabolism
Organism: Shewanella frigidimarina NCIMB 400
8 reactions and 8 genes.

reaction | equation | compartment | EC | gene rule | PMID
rxn00300: GTP 7,8-8,9-dihydrolase (pyrophosphate-forming) | 3 H2O + GTP => PPi + Formate + H+ + 2,5-Diamino-6-(5'-phosphoribosylamino)-4-pyrimidineone | cytosol | 3.5.4.25 | (peg.2344) or (peg.988) | -
rxn02475: 2,5-Diamino-6-hydroxy-4-(5-phosphoribosylamino)-pyrimidine | H2O + H+ + 2,5-Diamino-6-(5'-phosphoribosylamino)-4-pyrimidineone => NH3 + 5-Amino-6--5-phosphoribosylaminouracil | cytosol | 3.5.4.26 | peg.986 | -
rxn02474: 5-amino-6-(5-phosphoribitylamino)uracil:NADP+ 1'-oxidoreductase | NADP + 5-Amino-6--5-phosphoribitylaminouracil <=> NADPH + H+ + 5-Amino-6--5-phosphoribosylaminouracil | cytosol | 1.1.1.193 | peg.986 | -
rxn05040: 3,4-Dihydroxy-2-butanone 4-phosphate synthase | D-Ribulose5-phosphate => Formate + H+ + 3-4-dihydroxy-2-butanone4-phosphate | cytosol | 4.1.99.12 | peg.3687 | -
rxn03080: 6,7-Dimethyl-8-(1-D-ribityl)lumazine:6,7-dimethyl-8-(1-D-ribityl) | 4--1-D-Ribitylamino-5-aminouracil + 3-4-dihydroxy-2-butanone4-phosphate <=> 2 H2O + Phosphate + H+ + 6-7-Dimethyl-8--1-D-ribityllumazine | cytosol | 2.5.1.9 | peg.989 | -
rxn00048: 6,7-Dimethyl-8-(1-D-ribityl)lumazine:6,7-dimethyl-8-(1-D-ribityl) | 2 6-7-Dimethyl-8--1-D-ribityllumazine => Riboflavin + 4--1-D-Ribitylamino-5-aminouracil | cytosol | 2.5.1.9 | (peg.1961) or (peg.987) | -
rxn00392: ATP:riboflavin 5'-phosphotransferase | ATP + Riboflavin <=> ADP + FMN | cytosol | 2.7.1.26 | peg.2773 | -
rxn00122: ATP:FMN adenylyltransferase | ATP + FMN => PPi + FAD | cytosol | 2.7.7.2 | peg.2773 | -